Aminobenzoate degradation in Rhodococcus erythropolis PR4
Subsystem of AGORA 1.03 Rhodococcus erythropolis PR4, a genome-scale metabolic model of Rhodococcus erythropolis PR4. It holds 3 reactions and 3 genes.

- 4-hydroxybenzoate + H+ <=> CO2 + Phenol in the cytosol. 4 hydroxybenzoate carboxy lyase phenol forming, encoded by g.461.peg.1285.
- 4-nitrophenyl phosphate(2-) + H2O => H+ + phosphate + 4-Hydroxynitrobenzene, p-Nitrophenol in the cytosol. 4-Nitrophenyl phosphate phosphohydrolase, encoded by g.461.peg.1266.
- Benzamide + H2O => benzoate + Ammonium in the cytosol. Acylamide aminohydrolase, encoded by g.461.peg.6469.